Galactose metabolism - Rhizobium etli CFN 42
KEGG pathway ret00052
Organism: Rhizobium etli CFN 42 (Prokaryotes > Bacteria > Alphaproteobacteria > Rhizobium)
The steps and any description are KEGG's general ones. This genome's genes are matched to them by orthology.
Class: Metabolism > Carbohydrate metabolism

[Galactonate degradation, De Ley-Doudoroff pathway, galactonate => glycerate-3P (module M00552, complete in this genome)]
(1) D-Galactonate => 2-Dehydro-3-deoxy-D-galactonate. D-Galactonate <=> 2-Dehydro-3-deoxy-D-galactonate + H2O (R03033, EC 4.2.1.6). Catalysed by galactonate dehydratase: dgoA (RHE_CH03697), RHE_PE00102.
(2) 2-Dehydro-3-deoxy-D-galactonate => 2-Dehydro-3-deoxy-6-phospho-D-galactonate. ATP + 2-Dehydro-3-deoxy-D-galactonate <=> ADP + 2-Dehydro-3-deoxy-6-phospho-D-galactonate (R03387, EC 2.7.1.58). Catalysed by 2-dehydro-3-deoxygalactonokinase: dgoK (RHE_CH00854).
(3) 2-Dehydro-3-deoxy-6-phospho-D-galactonate => D-Glyceraldehyde 3-phosphate. 2-Dehydro-3-deoxy-6-phospho-D-galactonate <=> Pyruvate + D-Glyceraldehyde 3-phosphate (R01064, EC 4.1.2.21). Catalysed by 2-dehydro-3-deoxyphosphogalactonate aldolase: kdgA (RHE_CH00853).
(4) D-Glyceraldehyde 3-phosphate => 3-Phospho-D-glyceroyl phosphate. D-Glyceraldehyde 3-phosphate + Orthophosphate + NAD+ <=> 3-Phospho-D-glyceroyl phosphate + NADH + H+ (R01061, EC 1.2.1.12). Catalysed by glyceraldehyde 3-phosphate dehydrogenase (phosphorylating): gap (RHE_CH03496).
(5) 3-Phospho-D-glyceroyl phosphate => 3-Phospho-D-glycerate. ATP + 3-Phospho-D-glycerate <=> ADP + 3-Phospho-D-glyceroyl phosphate (R01512, EC 2.7.2.3). Catalysed by phosphoglycerate kinase: pgk (RHE_CH03499).

[Galactose degradation, Leloir pathway, galactose => alpha-D-glucose-1P (module M00632, partly present)]
(1) D-Galactose <=> alpha-D-Galactose (R10619, EC 5.1.3.3). Catalysed by aldose 1-epimerase: galM (RHE_CH04034), RHE_CH03692.
(2) alpha-D-Galactose => alpha-D-Galactose 1-phosphate. Reaction R01092. No gene is listed for this step.
(3) alpha-D-Galactose 1-phosphate + UDP-glucose <=> UDP-alpha-D-galactose + D-Glucose 1-phosphate. Reaction R00955. No gene is listed for this step.
(4) UDP-alpha-D-galactose <=> UDP-glucose. UDP-glucose <=> UDP-alpha-D-galactose (R00291, EC 5.1.3.2). Catalysed by UDP-glucose 4-epimerase: galE2 (RHE_CH00569), RHE_CH00760, RHE_CH01367, RHE_CH03195, RHE_CH03492, galE3 (RHE_CH03985).

[Further reactions]
Galactitol => D-Tagatose. Galactitol + NAD+ <=> D-Tagatose + NADH + H+ (R02928, EC 1.1.1.16). Catalysed by galactitol 2-dehydrogenase / sorbitol dehydrogenase: smoS (RHE_PC00218).
D-Tagatose <=> D-Tagatose 6-phosphate. ATP + D-Tagatose <=> ADP + D-Tagatose 6-phosphate (R02927, EC 2.7.1.101). Catalysed by tagatose kinase: RHE_PC00220.
D-Tagatose 6-phosphate <=> D-Fructose 6-phosphate (R11623, EC 5.1.3.40). Catalysed by D-tagatose 6-phosphate 4-epimerase: RHE_PC00221.
D-Galactose => D-Galactono-1,4-lactone. D-Galactose + NAD+ <=> D-Galactono-1,4-lactone + NADH + H+ (R01094, EC 1.1.1.48). Catalysed by D-galactose 1-dehydrogenase: gal (RHE_CH01458); galactose dehydrogenase: fabG1 (RHE_CH00855).
D-Galactose => D-Galactono-1,4-lactone. D-Galactose + NADP+ <=> D-Galactono-1,4-lactone + NADPH + H+ (R01097, EC 1.1.1.120, 1.1.1.48). Catalysed by D-galactose 1-dehydrogenase: gal; galactose dehydrogenase: fabG1.
Lactose => alpha-D-Glucose + D-Galactose. Lactose + H2O <=> alpha-D-Glucose + D-Galactose (R01678, EC 3.2.1.23). Catalysed by beta-galactosidase: lacZ2 (RHE_CH03705).
alpha-D-Glucose <=> alpha-D-Glucose 6-phosphate. ATP + alpha-D-Glucose <=> ADP + alpha-D-Glucose 6-phosphate (R01786, EC 2.7.1.2). Catalysed by glucokinase: glk (RHE_CH00172).
Galactan => D-Galactose. Galactan + H2O <=> D-Galactose + Galactan (R01105, EC 3.2.1.23). Catalysed by beta-galactosidase: lacZ2; beta-galactosidase: lacZ1 (RHE_CH02656).
alpha-D-Galactosyl-(1->3)-1D-myo-inositol <=> D-Galactose + myo-Inositol. alpha-D-Galactosyl-(1->3)-1D-myo-inositol + H2O <=> myo-Inositol + D-Galactose (R01194, EC 3.2.1.22). Catalysed by alpha-galactosidase: agaL1 (RHE_PE00089), agaL2 (RHE_PE00094).
Raffinose => Sucrose. Raffinose + H2O <=> D-Galactose + Sucrose (R01103, EC 3.2.1.22). Catalysed by alpha-galactosidase: agaL1, agaL2.
Sucrose => D-Glucose + D-Fructose. Sucrose + H2O <=> D-Fructose + D-Glucose (R00801, EC 3.2.1.10, 3.2.1.20, 3.2.1.26). Catalysed by oligo-1,6-glucosidase: malL (RHE_CH03282); alpha-glucosidase: RHE_CH03095, aglA (RHE_CH00699); beta-fructofuranosidase: RHE_PE00354, cscA (RHE_PF00050).
Raffinose => Melibiose. Raffinose + H2O <=> Melibiose + D-Fructose (R02410, EC 3.2.1.26). Catalysed by beta-fructofuranosidase: RHE_PE00354, cscA.
Melibiose => D-Galactose + D-Glucose. Melibiose + H2O <=> D-Galactose + D-Glucose (R01101, EC 3.2.1.22). Catalysed by alpha-galactosidase: agaL1, agaL2.
Stachyose => D-Galactose + Raffinose. Stachyose + H2O <=> Raffinose + D-Galactose (R03634, EC 3.2.1.22). Catalysed by alpha-galactosidase: agaL1, agaL2.
Stachyose => D-Gal alpha 1->6D-Gal alpha 1->6D-Glucose. Stachyose + H2O <=> D-Gal alpha 1->6D-Gal alpha 1->6D-Glucose + D-Fructose (R03635, EC 3.2.1.26). Catalysed by beta-fructofuranosidase: RHE_PE00354, cscA.
D-Gal alpha 1->6D-Gal alpha 1->6D-Glucose => Melibiose + D-Galactose. D-Gal alpha 1->6D-Gal alpha 1->6D-Glucose + H2O <=> D-Galactose + Melibiose (R05549, EC 3.2.1.22). Catalysed by alpha-galactosidase: agaL1, agaL2.
D-Glucose 1-phosphate <=> UDP-glucose. UTP + D-Glucose 1-phosphate <=> Diphosphate + UDP-glucose (R00289, EC 2.7.7.9). Catalysed by UTP--glucose-1-phosphate uridylyltransferase: exoN (RHE_CH03561).
D-Glucose 1-phosphate <=> alpha-D-Glucose 6-phosphate (R00959, EC 5.4.2.2). Catalysed by phosphoglucomutase: pgm (RHE_CH03597).
3-beta-D-Galactosyl-sn-glycerol <=> Glycerol + D-Galactose. 3-beta-D-Galactosyl-sn-glycerol + H2O <=> D-Galactose + Glycerol (R01104, EC 3.2.1.22). Catalysed by alpha-galactosidase: agaL1, agaL2.
Epimelibiose <=> D-Mannose + D-Galactose. Epimelibiose + H2O <=> D-Mannose + D-Galactose (R01329, EC 3.2.1.22). Catalysed by alpha-galactosidase: agaL1, agaL2.
Melibiitol <=> D-Sorbitol + D-Galactose. Melibiitol + H2O <=> D-Sorbitol + D-Galactose (R02926, EC 3.2.1.22). Catalysed by alpha-galactosidase: agaL1, agaL2.

[Modules complete in this genome]
Galactonate degradation, De Ley-Doudoroff pathway, galactonate => glycerate-3P (M00552)
